Path2Models BMID000000141571: Fatty acid elongation
Organism: Corynebacterium diphtheriae (strain HC02)
7 reactions and 7 genes.
The model assigns no subsystems; reactions are grouped by the KEGG pathway of their KEGG reaction, so a group may be only a fragment of its pathway. Arrows are two-way because the pipeline did not curate directions.

1. (S)-Hydroxyhexanoyl-CoA hydro-lyase (MNXR1866_i), EC 4.2.1.-, 4.2.1.17, 4.2.1.74
   H2O + trans-hex-2-enoyl-CoA <=> (S)-3-hydroxyhexanoyl-CoA  (intracellular)
   Genes: CDHC02_0727
   KEGG R04749

2. (S)-Hydroxyoctanoyl-CoA hydro-lyase (MNXR1867_i), EC 4.2.1.17, 4.2.1.74
   H2O + trans-oct-2-enoyl-CoA <=> (S)-3-hydroxyoctanoyl-CoA  (intracellular)
   Genes: CDHC02_0727
   KEGG R04746

3. (S)-Hydroxydecanoyl-CoA hydro-lyase (MNXR1868_i), EC 4.2.1.17, 4.2.1.74
   H2O + trans-dec-2-enoyl-CoA <=> (S)-3-hydroxydecanoyl-CoA  (intracellular)
   Genes: CDHC02_0727 or MetaCyc_GI5N_747_MONOMER or MetaCyc_GI5N_819_MONOMER
   KEGG R04744

4. (S)-3-Hydroxydodecanoyl-CoA hydro-lyase (MNXR1869_i), EC 4.2.1.17, 4.2.1.74
   H2O + trans-dodec-2-enoyl-CoA(4-) <=> (S)-3-hydroxylauroyl-CoA  (intracellular)
   Genes: CDHC02_0727
   KEGG R04170

5. (S)-3-Hydroxytetradecanoyl-CoA hydro-lyase (MNXR1870_i), EC 4.2.1.17, 4.2.1.74
   H2O + trans-tetradec-2-enoyl-CoA <=> (S)-3-hydroxytetradecanoyl-CoA  (intracellular)
   Genes: CDHC02_0727
   KEGG R04740

6. (S)-3-Hydroxyhexadecanoyl-CoA hydro-lyase (MNXR1871_i), EC 4.2.1.17, 4.2.1.74
   H2O + (E)-hexadec-2-enoyl-CoA <=> (S)-3-hydroxypalmitoyl-CoA  (intracellular)
   Genes: CDHC02_0727
   KEGG R04738

7. Palmitoyl-CoA hydrolase (MNXR1988_i), EC 3.1.2.2, 3.1.2.22
   H2O + palmitoyl-CoA <=> H(+) + palmitate + CoA  (intracellular)
   Genes: CDHC02_1280 or CDHC02_0336 or CDHC02_0337 or CDHC02_1595
   KEGG R01274